Pathway: Carbon fixation pathways in prokaryotes - Paenibacillus sp. PK1-4R
KEGG pathway papk00720
Organism: Paenibacillus sp. PK1-4R
The steps and any description are KEGG's general ones. This genome's genes are matched to them by orthology.
Only part of this genome's gene assignments is listed here.
Class: Metabolism > Energy metabolism

## Reactions
Acetyl-CoA => Malonyl-CoA. ATP + Acetyl-CoA + HCO3- <=> ADP + Orthophosphate + Malonyl-CoA (R00742, EC 6.4.1.2). Catalysed by acetyl-CoA carboxylase, biotin carboxylase subunit: accC (QNO02_19505).
Fumarate <=> (S)-Malate. (S)-Malate <=> Fumarate + H2O (R01082, EC 4.2.1.2). Catalysed by fumarate hydratase, class II: fumC (QNO02_17125).
Succinate => Succinyl-CoA. ATP + Succinate + CoA <=> ADP + Orthophosphate + Succinyl-CoA (R00405, EC 6.2.1.5). Catalysed by succinyl-CoA synthetase alpha subunit: sucD (QNO02_10925); succinyl-CoA synthetase beta subunit: sucC (QNO02_10920).
2-Oxoglutarate => Isocitrate. Isocitrate + NADP+ <=> 2-Oxoglutarate + CO2 + NADPH + H+ (R00267, EC 1.1.1.42). Catalysed by isocitrate dehydrogenase: icd (QNO02_09485).
